One subsystem of AGORA2 Pseudomonas putida F1, a genome-scale metabolic model of Pseudomonas putida F1, version 2.01: 3 reactions and 2 genes.
Reactions are grouped by the subsystem they have in other AGORA2 strains.

- hydroxymethylglutathione + NAD+ <-> S-formylglutathionate(1-) + H+ + NADH in the cytoplasm. formaldehyde dehydrogenase (EC 1.1.1, 1.1.1.284), encoded by g.1033.peg.3032.
- S-(hydroxymethyl)glutathione(1-) + NADP+ <-> S-formylglutathionate(1-) + H+ + NADPH in the cytoplasm. S-(hydroxymethyl)glutathione:NADP+ oxidoreductase (EC 1.1.1.284), encoded by g.1033.peg.3032.
- Reduced coenzyme F420 + 5,10-Methylenetetrahydromethanopterin <-> Coenzyme F420 + 5-Methyl-5,6,7,8-tetrahydromethanopterin in the cytoplasm. 5,10-Methylenetetrahydromethanopterin:coenzyme-F420 oxidoreductase (EC 1.5.98.2), encoded by g.1033.peg.4471.

Subsystem: Methane metabolism